Cardiolipin Biosynthesis CL(a-13:0/a-13:0/i-13:0/i-18:0) (SMP0043781, PW044685)

Organism: Homo sapiens
Category: Metabolite Pathway / Disease

Steps
1. NADH + Dihydroxyacetone phosphate + Hydrogen Ion => NAD + Glycerol 3-phosphate; catalysed by Glycerol-3-phosphate dehydrogenase [NAD(+)], cytoplasmic (GPD1)
2. Anteisotridecanoyl-CoA + Glycerol 3-phosphate => Coenzyme A + LPA(a-13:0/0:0); catalysed by Glycerol-3-phosphate acyltransferase 1, mitochondrial (GPAM)
3. Anteisotridecanoyl-CoA + LPA(a-13:0/0:0) => Coenzyme A + PA(a-13:0/a-13:0); catalysed by 1-acyl-sn-glycerol-3-phosphate acyltransferase epsilon (AGPAT5)
4. Cytidine triphosphate + PA(a-13:0/a-13:0) => CDP-DG(a-13:0/a-13:0) + Pyrophosphate; catalysed by Phosphatidate cytidylyltransferase 2 (CDS2); EC 2.7.7.41
5. CDP-DG(a-13:0/a-13:0) + Glycerol 3-phosphate => Cytidine monophosphate + PGP(a-13:0/a-13:0); catalysed by CDP-diacylglycerol--glycerol-3-phosphate 3-phosphatidyltransferase, mitochondrial (PGS1); EC 2.7.8.5
6. Water + PGP(a-13:0/a-13:0) => Phosphate + PG(a-13:0/a-13:0); catalysed by Phosphatidylglycerophosphatase and protein-tyrosine phosphatase 1 (PTPMT1)
7. CDP-DG(i-13:0/i-18:0) + PG(a-13:0/a-13:0) => Cytidine monophosphate + CL(a-13:0/a-13:0/i-13:0/i-18:0); catalysed by Cardiolipin synthase (CRLS1)

Linked pathways
Glycolysis via Dihydroxyacetone phosphate

Proteins
Phosphatidate cytidylyltransferase 2 (CDS2, O95674); Cardiolipin synthase (CRLS1, Q9UJA2); CDP-diacylglycerol--glycerol-3-phosphate 3-phosphatidyltransferase, mitochondrial (PGS1, Q32NB8); Glycerol-3-phosphate acyltransferase 1, mitochondrial (GPAM, Q9HCL2); Glycerol-3-phosphate dehydrogenase [NAD(+)], cytoplasmic (GPD1, P21695); Phosphatidylglycerophosphatase and protein-tyrosine phosphatase 1 (PTPMT1, Q8WUK0); 1-acyl-sn-glycerol-3-phosphate acyltransferase epsilon (AGPAT5, Q9NUQ2)

Metabolites
Anteisotridecanoyl-CoA; CDP-DG(a-13:0/a-13:0); CDP-DG(i-13:0/i-18:0); CL(a-13:0/a-13:0/i-13:0/i-18:0); Coenzyme A; Cytidine monophosphate; Cytidine triphosphate; Dihydroxyacetone phosphate; Glycerol 3-phosphate; Hydrogen Ion; LPA(a-13:0/0:0); NAD; NADH; PA(a-13:0/a-13:0); PG(a-13:0/a-13:0); PGP(a-13:0/a-13:0); Phosphate; Pyrophosphate; Water

Summary
Cardiolipin (CL) is an important component of the inner mitochondrial membrane where it constitutes about 20% of the total lipid composition. It is essential for the optimal function of numerous enzymes that are involved in mitochondrial energy metabolism. (Wikipedia) Cardiolipin biosynthesis occurs mainly in the mitochondria, but there also exists an alternative synthesis route for CDP-diacylglycerol that takes place in the endoplasmic reticulum. This second route may supplement this pathway. All membrane-localized enzymes are coloured dark green in the image. First, dihydroxyacetone phosphate (or glycerone phosphate) from glycolysis is used by the cytosolic enzyme glycerol-3-phosphate dehydrogenase [NAD(+)] to synthesize sn-glycerol 3-phosphate. Second, the mitochondrial outer membrane enzyme glycerol-3-phosphate acyltransferase esterifies an acyl-group to the sn-1 position of sn-glycerol 3-phosphate to form 1-acyl-sn-glycerol 3-phosphate (lysophosphatidic acid or LPA). Third, the enzyme 1-acyl-sn-glycerol-3-phosphate acyltransferase converts LPA into phosphatidic acid (PA or 1,2-diacyl-sn-glycerol 3-phosphate) by esterifying an acyl-group to the sn-2 position of the glycerol backbone. PA is then transferred to the inner mitochondrial membrane to continue cardiolipin synthesis. Fourth, magnesium-dependent phosphatidate cytidylyltransferase catalyzes the conversion of PA into CDP-diacylglycerol. Fifth, CDP-diacylglycerol--glycerol-3-phosphate 3-phosphatidyltransferase synthesizes phosphatidylglycerophosphate (PGP). Sixth, phosphatidylglycerophosphatase and protein-tyrosine phosphatase dephosphorylates PGP to form phosphatidylglycerol (PG). Last, cardiolipin synthase catalyzes the synthesis of cardiolipin by transferring a phosphatidyl group from a second CDP-diacylglycerol to PG. It requires a divalent metal cation cofactor. Newly synthesized cardiolipins undergo remodeling, a process carried out by the enzyme tafazzin. A mutated tafazzin gene disrupts this post-synthetic remodeling and causes Barth syndrome (BTHS), an X-linked human disease (PMID: 16973164). BTHS patients seem to lack acyl specificity and consequently, many potential cardiolipin species can exist (PMID: 16226238).

References
PMID 16678169, PMID 21173190, PMID 22409430, PMID 18238778, PMID 16460752, PMID 24549054, PMID 7772607, PMID 14702039, PMID 17974005